Eggerthella_lenta_DSM15644 (turnbaughlab/2022_Elenta_metabolicReconstructions): Pyruvate metabolism
Organism: Eggerthella lenta
17 reactions and 40 genes.

- Aminoacetaldehyde + H2O + NAD+ ⇌ Glycine + 2 H+ + NADH in the cytosol. aldehyde dehydrogenase (aminoacetaldehyde, nad[c]), encoded by Eggerthella_lenta_DSM15644.CDS.2792_CDS or Eggerthella_lenta_DSM15644.CDS.2792.
- Acetyl-CoA + Carboxybiotin-carboxyl-carrier protein → Holocarboxylase (biotin covalent bound to Lys residue of apoC) + Malonyl-CoA in the cytosol. Acetyl-CoA:carbon-dioxide ligase (ADP-forming), encoded by (Eggerthella_lenta_DSM15644.CDS.469_CDS or Eggerthella_lenta_DSM15644.CDS.469) and unknown gene.
- (R)-Acetoin ⇌ (S)-Acetoin in the cytosol. (R)-Acetoin racemase, encoded by Eggerthella_lenta_DSM15644.CDS.205_CDS or Eggerthella_lenta_DSM15644.CDS.205.
- D-Glyceraldehyde + H+ + NADH ⇌ Glycerol + NAD+ in the cytosol. alcohol dehydrogenase (glycerol) (EC 1.1.1.21, 1.1.1.72), encoded by Eggerthella_lenta_DSM15644.CDS.2793_CDS or Eggerthella_lenta_DSM15644.CDS.2793.
- butanol + NAD+ ⇌ Butanal + H+ + NADH in the cytosol. alcohol dehydrogenase (butanol) (EC 1.1.1, 1.1.1.-), encoded by (Eggerthella_lenta_DSM15644.CDS.2217 or Eggerthella_lenta_DSM15644.CDS.2217_CDS) and unknown gene.
- H2O + (S)-lactaldehyde + NAD+ → 2 H+ + L-lactate + NADH in the cytosol. Lactaldehyde Dehydrogenase (EC 1.2.1.22), encoded by Eggerthella_lenta_DSM15644.CDS.2465 or Eggerthella_lenta_DSM15644.CDS.2465_CDS.
- L-lactate + Ubiquinone-8 → pyruvate + Ubiquinol-8 in the cytosol. L-Lactate dehydrogenase (ubiquinone) (EC 1.1.2.3), encoded by Eggerthella_lenta_DSM15644.CDS.715_CDS or Eggerthella_lenta_DSM15644.CDS.715.
- 2 Ferricytochrome c + L-lactate ⇌ 2 Ferrocytochrome C + 2 H+ + pyruvate in the cytosol. L-Lactate dehydrogenase, reversible, encoded by Eggerthella_lenta_DSM15644.CDS.715_CDS or Eggerthella_lenta_DSM15644.CDS.715.
- Acetyl-CoA + CO2 + Reduced ferredoxin ⇌ CoA + Oxidized ferredoxin + H+ + pyruvate in the cytosol. Pyruvate-flavodoxin oxidoreductase (EC 1.2.7.-), encoded by (Eggerthella_lenta_DSM15644.CDS.1242_CDS or Eggerthella_lenta_DSM15644.CDS.1242) or (Eggerthella_lenta_DSM15644.CDS.1244 or Eggerthella_lenta_DSM15644.CDS.1244_CDS) or (Eggerthella_lenta_DSM15644.CDS.1243 or Eggerthella_lenta_DSM15644.CDS.1243_CDS) or (Eggerthella_lenta_DSM15644.CDS.1755 or Eggerthella_lenta_DSM15644.CDS.1755_CDS).
- L-lactate + Menaquinone 8 → Menaquinol 8 + pyruvate in the cytosol. L-Lactate dehydrogenase (menaquinone) (EC 1.1.2.3), encoded by Eggerthella_lenta_DSM15644.CDS.715_CDS or Eggerthella_lenta_DSM15644.CDS.715.
- H+ + Oxaloacetate + phosphate ⇌ CO2 + H2O + Phosphoenolpyruvate in the cytosol. phosphoenolpyruvate carboxylase, reversible, encoded by Eggerthella_lenta_DSM15644.CDS.1401_CDS or Eggerthella_lenta_DSM15644.CDS.1401.
- Acetyl-CoA + phosphate ⇌ Acetyl phosphate + CoA in the cytosol. phosphotransacetylase (EC 2.3.1.8), encoded by Eggerthella_lenta_DSM15644.CDS.1484 or Eggerthella_lenta_DSM15644.CDS.1484_CDS.
- acetate + ATP ⇌ Acetyl phosphate + ADP in the cytosol. acetate kinase (EC 2.7.2.1, 2.7.2.15), encoded by Eggerthella_lenta_DSM15644.CDS.1483 or Eggerthella_lenta_DSM15644.CDS.1483_CDS.
- Acetyl phosphate + H2O → acetate + H+ + phosphate in the cytosol. acylphosphatase (2) (EC 3.6.1.7), encoded by Eggerthella_lenta_DSM15644.CDS.3113 or Eggerthella_lenta_DSM15644.CDS.3113_CDS.
- acetate + Diphosphate → Acetyl phosphate + phosphate in the cytosol. Pyrophosphate:acetate phosphotransferase, encoded by Eggerthella_lenta_DSM15644.CDS.2685 or Eggerthella_lenta_DSM15644.CDS.2677 or Eggerthella_lenta_DSM15644.CDS.2685_CDS or Eggerthella_lenta_DSM15644.CDS.419_CDS or Eggerthella_lenta_DSM15644.CDS.419 or Eggerthella_lenta_DSM15644.CDS.2677_CDS.
- H2O + (R)-S-lactoylglutathionate(1-) → Reduced glutathione + H+ + D-lactate in the cytosol. Hydroxyacylglutathione Hydrolase (EC 3.1.2.6), encoded by Eggerthella_lenta_DSM15644.CDS.2870 or Eggerthella_lenta_DSM15644.CDS.2870_CDS.
- Reduced glutathione + methylglyoxal → (R)-S-lactoylglutathionate(1-) in the cytosol. Lactoylglutathione Lyase (EC 4.4.1.5), encoded by Eggerthella_lenta_DSM15644.CDS.2541 or Eggerthella_lenta_DSM15644.CDS.2541_CDS.